One subsystem of finalModels (diCenzo-GC/S_meliloti_pSymA_swapping), a genome-scale metabolic model of an organism or community that the file does not name: 3 reactions and 3 genes.
The model file names no subsystems; reactions are grouped by the subsystem or pathway that their identifiers have in BiGG, VMH, KEGG or MetaCyc, so a group may be only a fragment of its pathway.

1. L-Glutamate racemase, EC 5.1.1.3
   L-Glutamate <-> D-Glutamate  (cytosol)
   Genes: smc00483 or (smc00483)

2. UDP-N-acetylmuramoyl-L-alanine:D-glutamate ligase(ADP-forming), EC 6.3.2.9
   ATP + D-Glutamate + UDP-N-acetylmuramoyl-L-alanine -> H+ + Phosphate + ADP + UDP-N-acetylmuramoyl-L-alanyl-D-glutamate  (cytosol)
   Genes: smc01864 or (smc01864)

3. UDP-N-acetylmuramate:L-alanine ligase (ADP-forming), EC 6.3.2.8
   ATP + L-Alanine + UDP-MurNAc -> H+ + Phosphate + ADP + UDP-N-acetylmuramoyl-L-alanine  (cytosol)
   Genes: smc01867 or (smc01867)

Subsystem: D-Glutamine and D-glutamate metabolism